One subsystem of 380_genome (pavan-kumar-s/community_modelling), a genome-scale metabolic model of an organism or community that the file does not name: 5 reactions and 4 genes.

- MTTL + O-Acetyl-L-homoserine → H+ + L-Methionine + Acetate in the cytosol. O-acetyl-L-homoserine:methanethiol 3-amino-3-carboxypropyltransferase (EC 2.5.1.49), encoded by NODE_4_61558_62820 or NODE_4_200902_202152.
- O-Acetyl-L-homoserine + H2S → Acetate + Homocysteine in the cytosol. O-acetyl-L-homoserine:hydrogen sulfide S-(3-amino-3-carboxypropyl)transferase (EC 2.5.1.49), encoded by NODE_4_61558_62820 or NODE_4_200902_202152.
- methylthioribose-1-phosphate ⇌ methylthioribulose-1-phosphate in the cytosol. 5-Methylthio-5-deoxy-D-ribose-1-phosphate ketol-isomerase (EC 5.3.1.23), encoded by NODE_6_155387_156421.
- O-Acetyl-L-serine + H2S2O3 + trdrd → H+ + Acetate + L-Cysteine + Sulfite + trdox in the cytosol. O3-acetyl-L-serine:thiosulfate 2-amino-2-carboxyethyltransferase (reducing, L-cysteine-forming) (EC 2.5.1.49), encoded by NODE_4_61558_62820 or NODE_4_200902_202152 or NODE_4_62956_63873.
- 5-Deoxyribose-1-phosphate ⇌ 5-deoxy-D-ribulose-1-phosphate-c0 in the cytosol. S-methyl-5-thioribose-1-phosphate isomerase (EC 5.3.1.23), encoded by NODE_6_155387_156421.

Genes: NODE_4_61558_62820, NODE_4_200902_202152, NODE_6_155387_156421, NODE_4_62956_63873

Subsystem: S-methyl-5-thio-alpha-D-ribose 1-phosphate degradation II